One subsystem of I48 (AGStecher/OMM12-Resource), a genome-scale metabolic model of Bacteroides caecimuris: 5 reactions and 1 gene.

- H2O + GTP => 2 H+ + Formate + 7,8-Dihydroneopterin 3'-triphosphate in the cytosol. GTP 7,8-8,9-dihydrolase (EC 3.5.4.16), encoded by QQR18732_1. KEGG R00424; MetaNetX MNXR100453.
- H2O + Formamidopyrimidine nucleoside triphosphate <=> H+ + Formate + 2,5-Diaminopyrimidine nucleoside triphosphate in the cytosol. formamidopyrimidine nucleoside triphosphate amidohydrolase (EC 3.5.4.16), encoded by QQR18732_1. MetaNetX MNXR105382.
- 2,5-Diaminopyrimidine nucleoside triphosphate <=> 2,5-Diamino-6-(5'-triphosphoryl-3',4'-trihydroxy-2'-oxopentyl)- amino-4-oxopyrimidine in the cytosol. 2,5-Diaminopyrimidine nucleoside triphosphate mutase (EC 3.5.4.16), encoded by QQR18732_1. KEGG R05048; MetaNetX MNXR105383.
- 2,5-Diamino-6-(5'-triphosphoryl-3',4'-trihydroxy-2'-oxopentyl)- amino-4-oxopyrimidine => H2O + 7,8-Dihydroneopterin 3'-triphosphate in the cytosol. 2-Amino-4-hydroxy-6-(erythro-1,2,3-trihydroxypropyl) dihydropteridine triphosphate hydrolase (EC 3.5.4.16), encoded by QQR18732_1. KEGG R04639; MetaNetX MNXR105370.
- H2O + GTP => H+ + Formamidopyrimidine nucleoside triphosphate in the cytosol. GTP 8,9-hydrolase (EC 3.5.4.16), encoded by QQR18732_1. MetaNetX MNXR105308.

Subsystem: 6-hydroxymethyl-dihydropterin diphosphate biosynthesis IV (Plasmodium)